AGORA2 Staphylococcus aureus M0210: Tyrosine metabolism
Organism: Staphylococcus aureus M0210
3 reactions and 4 genes.

reaction | equation | compartment | EC | gene rule | PMID
prephenate dehydrogenase | NAD+ + Prephenate → 3-(4-hydroxyphenyl)pyruvate + CO2 + NADH | cytosol | 1.3.1.12 | 1224921.3.251_15.peg | -
Tyrosine Transaminase | 2-Oxoglutarate + L-tyrosine ⇌ 3-(4-hydroxyphenyl)pyruvate + L-glutamate | cytosol | 2.6.1.1, 2.6.1.5, 2.6.1.57, 2.6.1.9 | 1224921.3.2300_17.peg or 1224921.3.865_21.peg | -
PrephenateNADP+ oxidoreductase(decarboxylating) | NADP+ + Prephenate → 3-(4-hydroxyphenyl)pyruvate + CO2 + NADPH | cytosol | 1.3.1.13 | B954_RS05295 | -

Genes: 1224921.3.251_15.peg, B954_RS05295, 1224921.3.2300_17.peg, 1224921.3.865_21.peg